# Arabinogalactan biosynthesis - Mycobacterium - Microbacterium sp. J1-1
KEGG pathway micj00572
Organism: Microbacterium sp. J1-1 (Prokaryotes > Bacteria > Actinomycetota > Microbacterium)
Genes are placed on KEGG's reference pathway by orthology. The organism may not use every step.
Only part of this genome's gene assignments is listed here.
Class: Metabolism > Glycan biosynthesis and metabolism

Just like lipoarabinomannan (map00571), arabinogalactan (AG) is a major heteropolysaccharide found on the mycobacterium cell wall. AG consists of a linear galactan chain of galactofuranosyl (Galf) residues covalently connected to peptidoglycan (PG), with branches of three similar arabinan chains comprising arabinofuranosyl (Araf) residues. The non-reducing ends of arabinans are often covalently attached to the long fatty acids of mycolic acids. Thus, the covalently linked network of PG and mycolylated AG, termed the mycolyl-arabinogalactan-peptidoglycan (mAGP) complex, forms an exceptionally robust cell wall and provides a permeability barrier to antibiotics.

Reactions:
Glycolipid 4 => Glycolipid 5. UDP-alpha-D-galactofuranose + Glycolipid 4 <=> UDP + Glycolipid 5 (R12080, EC 2.4.1.288). Catalysed by galactofuranosylgalactofuranosylrhamnosyl-N-acetylglucosaminyl-diphospho-decaprenol beta-1,5/1,6-galactofuranosyltransferase: LRQ07_06520.
